Propanoate metabolism in an organism or community that the file does not name
Subsystem of SRR9205972.asm1 (Gibbons-Lab/2021_microbiome_course_data), a genome-scale metabolic model of an organism or community that the file does not name. It holds 4 reactions and 2 genes.
The model file names no subsystems; reactions are grouped by the subsystem or pathway that their identifiers have in BiGG, VMH, KEGG or MetaCyc, so a group may be only a fragment of its pathway.

1. Acetyl-CoA synthase (propionate), EC 6.2.1.17
   ATP + CoA + Propionate (n-C3:0) -> AMP + Propanoyl-CoA + Diphosphate  (cytosol)
   Genes: k141_3_50

2. PACPT_1
   CoA + Propionyladenylate <-> AMP + Propanoyl-CoA  (cytosol)
   Genes: k141_3_50

3. Propionyl-CoA carboxylase, EC 6.4.1.3
   ATP + Bicarbonate + Propanoyl-CoA -> ADP + H+ + (S)-Methylmalonyl-CoA + Phosphate  (cytosol)
   Genes: k141_46_104

4. APAT_1
   ATP + Propionate (n-C3:0) <-> Propionyladenylate + Diphosphate  (cytosol)
   Genes: k141_3_50

Genes: k141_3_50, k141_46_104